One subsystem of SRR9220391.asm1 (Gibbons-Lab/2021_microbiome_course_data), a genome-scale metabolic model of an organism or community that the file does not name: 11 reactions and 11 genes.
The model file names no subsystems; reactions are grouped by the subsystem or pathway that their identifiers have in BiGG, VMH, KEGG or MetaCyc, so a group may be only a fragment of its pathway.

- 5-Aminopentanoate + 2-Oxoglutarate ⇌ L-Glutamate + 5-Oxopentanoate in the cytosol. 5-aminopentanoate:2-oxoglutarate aminotransferase (EC 2.6.1.48), encoded by k141_49_8. Rhea 10212, 10213; KEGG R02274; MetaNetX MNXR95904.
- H2O + NAD+ + 5-Oxopentanoate ⇌ Glutarate + 2 H+ + NADH in the cytosol. Glutarate-semialdehyde:NAD+ oxidoreductase (EC 1.2.1.20), encoded by k141_49_7 or k141_61_161. Rhea 12064, 12065; KEGG R02401; MetaNetX MNXR102248.
- ATP + CoA + Glutarate → ADP + Glutaryl-CoA mitochondria + Phosphate in the cytosol. Glutaryl-CoA synthetase (EC 6.2.1.6), encoded by k141_220_25. Rhea 14169, 14170; KEGG R02402; MetaNetX MNXR100212.
- S-Glutaryldihydrolipoamide + CoA ⇌ Dihydrolipoamide + Glutaryl-CoA mitochondria in the cytosol. Glutaryl CoAdihydrolipoamide S succinyltransferase (EC 2.3.1.61), encoded by k141_220_27 or k141_220_28. MetaNetX MNXR100213.
- FAD + Glutaryl-CoA mitochondria + H+ → Crotonoyl-CoA + CO2 + FADH2 in the cytosol. Glutaryl-CoA dehydrogenase (citosol) (EC 1.3.8.6, 1.3.99.7), encoded by k141_110_3. Rhea 13389, 13390; KEGG R02487; MetaNetX MNXR100293.
- 2-Oxoglutarate + Glutarate + O2 → (S)-2-Hydroxyglutarate + CO2 + Succinate in the cytosol. Glutarate hydroxylase, encoded by k141_49_5.
- L-Lysine ⇌ D-Lysine in the cytosol. Lysine racemase (EC 5.1.1.5, 5.1.1.9), encoded by k141_181_86. Rhea 22864, 22865; KEGG R00460; MetaNetX MNXR101263.
- FAD + H2O + D-Lysine → 6-Amino-2-oxohexanoate + FADH2 + Ammonium in the cytosol. D Amino acid dehydrogenase, encoded by k141_66_49.
- 2-Oxoglutarate + D-Lysine ⇌ 6-Amino-2-oxohexanoate + D-Glutamate in the cytosol. D Lysine2 oxoglutarate aminotransferase, encoded by k141_181_85. Rhea 30875, 30876; MetaNetX MNXR97506.
- D-Lysine + Pyruvate ⇌ 6-Amino-2-oxohexanoate + D-Alanine in the cytosol. D Lysinepyruvate aminotransferase, encoded by k141_181_85. MetaNetX MNXR97507.
- 2 Oxoadipate + H+ + Lipoamide → S-Glutaryldihydrolipoamide + CO2 in the cytosol. 2 Oxoadipatelipoamde 2 oxidoreductase decarboxylating and acceptor succinylating (EC 1.2.4.2), encoded by k141_220_27. MetaNetX MNXR102246.

Genes: k141_49_8, k141_66_49, k141_181_85, k141_220_25, k141_220_27, k141_220_28, k141_49_5, k141_110_3, k141_181_86, k141_49_7, k141_61_161

Subsystem: Lysine metabolism